Fatty acid synthesis in Staphylococcus aureus subsp aureus 21282
Subsystem of AGORA2 Staphylococcus aureus subsp aureus 21282, a genome-scale metabolic model of Staphylococcus aureus subsp aureus 21282, version 2.01. It holds 124 reactions and 11 genes.

1. 2-methylpropionyl-ACPmalonyl-[acyl-carrier-protein] C-acyltransferase (decarboxylating) (3OAS2M3), EC 2.3.1.41
   2-methylpropionyl-ACP,isobutyryl-ACP + H+ + Malonyl-[acyl-carrier protein] -> 4-methyl-3-oxo-pentanoyl-ACP + acyl carrier protein + CO2  (cytosol)
   Genes: SA21282_RS17525 and SA21282_RS17520
   MetaNetX MNXR47568

2. 4-methyl-3-oxo-pentanoyl-ACPNADP+ oxidoreductase (3OAR4M5), EC 1.1.1.100
   4-methyl-3-oxo-pentanoyl-ACP + H+ + NADPH <-> 4-methyl-3-hydroxy-pentanoyl-ACP + NADP+  (cytosol)
   Genes: SA21282_RS04375
   MetaNetX MNXR27684

3. 3-methylbutanoyl-ACPmalonyl-[acyl-carrier-protein] C-acyltransferase (decarboxylating) (3OAS3M4), EC 2.3.1.41
   3-methylbutanoyl-ACP,isovaleryl-ACP + H+ + Malonyl-[acyl-carrier protein] -> 5-methyl-3-oxo-hexanoyl-ACP + acyl carrier protein + CO2  (cytosol)
   Genes: SA21282_RS17520 and SA21282_RS17525
   MetaNetX MNXR47561

4. 5-methyl-3-oxo-hexanoyl-ACPNADP+ oxidoreductase (3OAR5M6), EC 1.1.1.100
   5-methyl-3-oxo-hexanoyl-ACP + H+ + NADPH <-> 5-methyl-3-hydroxy-hexanoyl-ACP + NADP+  (cytosol)
   Genes: SA21282_RS04375
   MetaNetX MNXR27659

5. 5-methyl-3-hydroxy-hexanoyl-ACP hydro-lyase (3HAD5M6), EC 4.2.1.59
   5-methyl-3-hydroxy-hexanoyl-ACP -> 5-methyl-trans-hex-2-enoyl-ACP + H2O  (cytosol)
   MetaNetX MNXR27660

6. 5-methyl-trans-hex-2-enoyl-ACPNAD+ oxidoreductase (A-specific) (EAR5M6x), EC 1.3.1.9
   5-methyl-trans-hex-2-enoyl-ACP + H+ + NADH -> 5-methyl-hexanoyl-ACP + NAD+  (cytosol)
   Genes: SA21282_RS17655
   MetaNetX MNXR27713

7. 5-methyl-hexanoyl-ACPmalonyl-[acyl-carrier-protein] C-acyltransferase (decarboxylating) (3OAS5M6), EC 2.3.1.41
   5-methyl-hexanoyl-ACP + H+ + Malonyl-[acyl-carrier protein] -> 7-methyl-3-oxo-octanoyl-ACP + acyl carrier protein + CO2  (cytosol)
   Genes: SA21282_RS17520 and SA21282_RS17525
   MetaNetX MNXR47562

8. 7-methyl-3-oxo-octanoyl-ACPNADP+ oxidoreductase (3OAR7M8), EC 1.1.1.100
   7-methyl-3-oxo-octanoyl-ACP + H+ + NADPH <-> 7-methyl-3-hydroxy-octanoyl-ACP + NADP+  (cytosol)
   Genes: SA21282_RS04375
   MetaNetX MNXR27663

9. 7-methyl-3-hydroxy-octanoyl-ACP hydro-lyase (3HAD7M8), EC 4.2.1.59
   7-methyl-3-hydroxy-octanoyl-ACP -> 7-methyl-trans-oct-2-enoyl-ACP + H2O  (cytosol)
   MetaNetX MNXR27664

10. 7-methyl-trans-oct-2-enoyl-ACPNAD+ oxidoreductase (A-specific) (EAR7M8x), EC 1.3.1.9
   7-methyl-trans-oct-2-enoyl-ACP + H+ + NADH -> 7-methyl-octanoyl-ACP + NAD+  (cytosol)
   Genes: SA21282_RS17655
   MetaNetX MNXR27714

11. 7-methyl-octanoyl-ACPmalonyl-[acyl-carrier-protein] C-acyltransferase (decarboxylating) (3OAS7M8), EC 2.3.1.41
   7-methyl-octanoyl-ACP + H+ + Malonyl-[acyl-carrier protein] -> 9-methyl-3-oxo-decanoyl-ACP + acyl carrier protein + CO2  (cytosol)
   Genes: SA21282_RS17520 and SA21282_RS17525
   MetaNetX MNXR47563

12. 9-methyl-3-oxo-decanoyl-ACPNADP+ oxidoreductase (3OAR9M10), EC 1.1.1.100
   9-methyl-3-oxo-decanoyl-ACP + H+ + NADPH <-> 9-methyl-3-hydroxy-decanoyl-ACP + NADP+  (cytosol)
   Genes: SA21282_RS04375
   MetaNetX MNXR27667

13. 9-methyl-3-hydroxy-decanoyl-ACP hydro-lyase (3HAD9M10), EC 4.2.1.59
   9-methyl-3-hydroxy-decanoyl-ACP -> 9-methyl-trans-dec-2-enoyl-ACP + H2O  (cytosol)
   MetaNetX MNXR27668

14. 9-methyl-trans-dec-2-enoyl-ACPNAD+ oxidoreductase (A-specific) (EAR9M10x), EC 1.3.1.9
   9-methyl-trans-dec-2-enoyl-ACP + H+ + NADH -> 9-methyl-decanoyl-ACP + NAD+  (cytosol)
   Genes: SA21282_RS17655
   MetaNetX MNXR27715

15. 9-methyl-decanoyl-ACPmalonyl-[acyl-carrier-protein] C-acyltransferase (decarboxylating) (3OAS9M10), EC 2.3.1.41
   9-methyl-decanoyl-ACP + H+ + Malonyl-[acyl-carrier protein] -> 11-methyl-3-oxo-dodecanoyl-ACP + acyl carrier protein + CO2  (cytosol)
   Genes: SA21282_RS17520 and SA21282_RS17525
   MetaNetX MNXR47564

16. 11-methyl-3-oxo-dodecanoyl-ACPNADP+ oxidoreductase (3OAR11M12), EC 1.1.1.100
   11-methyl-3-oxo-dodecanoyl-ACP + H+ + NADPH <-> 11-methyl-3-hydroxy-dodecanoyl-ACP + NADP+  (cytosol)
   Genes: SA21282_RS04375
   MetaNetX MNXR27671

17. 11-methyl-3-hydroxy-dodecanoyl-ACP hydro-lyase (3HAD11M12), EC 4.2.1.59
   11-methyl-3-hydroxy-dodecanoyl-ACP -> 11-methyl-trans-dodec-2-enoyl-ACP + H2O  (cytosol)
   MetaNetX MNXR27672

18. 11-methyl-trans-dodec-2-enoyl-ACPNAD+ oxidoreductase (A-specific) (EAR11M12x), EC 1.3.1.9
   11-methyl-trans-dodec-2-enoyl-ACP + H+ + NADH -> 11-methyl-dodecanoyl-ACP + NAD+  (cytosol)
   Genes: SA21282_RS17655
   MetaNetX MNXR27716

19. 11-methyl-dodecanoyl-ACPmalonyl-[acyl-carrier-protein] C-acyltransferase (decarboxylating) (3OAS11M12), EC 2.3.1.41
   11-methyl-dodecanoyl-ACP + H+ + Malonyl-[acyl-carrier protein] -> 13-methyl-3-oxo-tetra-decanoyl-ACP + acyl carrier protein + CO2  (cytosol)
   Genes: SA21282_RS17525 and SA21282_RS17520
   MetaNetX MNXR47565

20. 13-methyl-3-oxo-tetra-decanoyl-ACPNADP+ oxidoreductase (3OAR13M14), EC 1.1.1.100
   13-methyl-3-oxo-tetra-decanoyl-ACP + H+ + NADPH <-> 13-methyl-3-hydroxy-tetra-decanoyl-ACP + NADP+  (cytosol)
   Genes: SA21282_RS04375
   MetaNetX MNXR27675

21. 13-methyl-3-hydroxy-tetra-decanoyl-ACP hydro-lyase (3HAD13M14), EC 4.2.1.59
   13-methyl-3-hydroxy-tetra-decanoyl-ACP -> 13-methyl-trans-tetra-dec-2-enoyl-ACP + H2O  (cytosol)
   MetaNetX MNXR27676

22. 13-methyl-trans-tetra-dec-2-enoyl-ACPNAD+ oxidoreductase (A-specific) (EAR13M14x), EC 1.3.1.9
   13-methyl-trans-tetra-dec-2-enoyl-ACP + H+ + NADH -> 13-methyl-tetra-decanoyl-ACP + NAD+  (cytosol)
   Genes: SA21282_RS17655
   MetaNetX MNXR27717

23. 13-methyl-tetra-decanoyl-ACPmalonyl-[acyl-carrier-protein] C-acyltransferase (decarboxylating) (3OAS13M14), EC 2.3.1.41
   13-methyl-tetra-decanoyl-ACP + H+ + Malonyl-[acyl-carrier protein] -> 15-methyl-3-oxo-hexa-decanoyl-ACP + acyl carrier protein + CO2  (cytosol)
   Genes: SA21282_RS17525 and SA21282_RS17520
   MetaNetX MNXR47566

24. 15-methyl-3-oxo-hexa-decanoyl-ACPNADP+ oxidoreductase (3OAR15M16), EC 1.1.1.100
   15-methyl-3-oxo-hexa-decanoyl-ACP + H+ + NADPH <-> 15-methyl-3-hydroxy-hexa-decanoyl-ACP + NADP+  (cytosol)
   Genes: SA21282_RS04375
   MetaNetX MNXR27679

25. 15-methyl-3-hydroxy-hexa-decanoyl-ACP hydro-lyase (3HAD15M16), EC 4.2.1.59
   15-methyl-3-hydroxy-hexa-decanoyl-ACP -> 15-methyl-trans-hexa-dec-2-enoyl-ACP + H2O  (cytosol)
   MetaNetX MNXR27680

26. 15-methyl-trans-hexa-dec-2-enoyl-ACPNAD+ oxidoreductase (A-specific) (EAR15M16x), EC 1.3.1.9
   15-methyl-trans-hexa-dec-2-enoyl-ACP + H+ + NADH -> 15-methyl-hexa-decanoyl-ACP + NAD+  (cytosol)
   Genes: SA21282_RS17655
   MetaNetX MNXR27718

27. 4-methyl-3-oxo-hexanoyl-ACPmalonyl-[acyl-carrier-protein] C-acyltransferase (decarboxylating) (3OAS4M3O6), EC 2.3.1.41
   2-methylbutanoyl-ACP,2-methylbutyryl-ACP + H+ + Malonyl-[acyl-carrier protein] -> 4-methyl-3-oxo-hexanoyl-ACP + acyl carrier protein + CO2  (cytosol)
   Genes: SA21282_RS17520 and SA21282_RS17525
   MetaNetX MNXR47554

28. 4-methyl-3-oxo-hexanoyl-ACPNADP+ oxidoreductase (3OAR4M6), EC 1.1.1.100
   4-methyl-3-oxo-hexanoyl-ACP + H+ + NADPH <-> 4-methyl-3-hydroxy-hexanoyl-ACP + NADP+  (cytosol)
   Genes: SA21282_RS04375
   MetaNetX MNXR27634

29. 4-methyl-3-hydroxy-hexanoyl-ACP hydro-lyase (3HAD4M6), EC 4.2.1.59
   4-methyl-3-hydroxy-hexanoyl-ACP -> 4-methyl-trans-hex-2-enoyl-ACP + H2O  (cytosol)
   MetaNetX MNXR27635

30. 4-methyl-trans-hex-2-enoyl-ACPNAD+ oxidoreductase (A-specific) (EAR4M6x), EC 1.3.1.9
   4-methyl-trans-hex-2-enoyl-ACP + H+ + NADH -> 4-methyl-hexanoyl-ACP + NAD+  (cytosol)
   Genes: SA21282_RS17655
   MetaNetX MNXR27707

31. 4-methyl-hexanoyl-ACPmalonyl-[acyl-carrier-protein] C-acyltransferase (decarboxylating) (3OAS4M6), EC 2.3.1.41
   4-methyl-hexanoyl-ACP + H+ + Malonyl-[acyl-carrier protein] -> 6-methyl-3-oxo-octanoyl-ACP + acyl carrier protein + CO2  (cytosol)
   Genes: SA21282_RS17525 and SA21282_RS17520
   MetaNetX MNXR47555

32. 6-methyl-3-oxo-octanoyl-ACPNADP+ oxidoreductase (3OAR6M8), EC 1.1.1.100
   6-methyl-3-oxo-octanoyl-ACP + H+ + NADPH <-> 6-methyl-3-hydroxy-octanoyl-ACP + NADP+  (cytosol)
   Genes: SA21282_RS04375
   MetaNetX MNXR27638

33. 6-methyl-3-hydroxy-octanoyl-ACP hydro-lyase (3HAD6M8), EC 4.2.1.59
   6-methyl-3-hydroxy-octanoyl-ACP -> 6-methyl-trans-oct-2-enoyl-ACP + H2O  (cytosol)
   MetaNetX MNXR27639

34. 6-methyl-trans-oct-2-enoyl-ACPNAD+ oxidoreductase (A-specific) (EAR6M8x), EC 1.3.1.9
   6-methyl-trans-oct-2-enoyl-ACP + H+ + NADH -> 6-methyl-octanoyl-ACP + NAD+  (cytosol)
   Genes: SA21282_RS17655
   MetaNetX MNXR27708

35. 6-methyl-octanoyl-ACPmalonyl-[acyl-carrier-protein] C-acyltransferase (decarboxylating) (3OAS6M8), EC 2.3.1.41
   6-methyl-octanoyl-ACP + H+ + Malonyl-[acyl-carrier protein] -> 8-methyl-3-oxo-decanoyl-ACP + acyl carrier protein + CO2  (cytosol)
   Genes: SA21282_RS17520 and SA21282_RS17525
   MetaNetX MNXR47556

36. 8-methyl-3-oxo-decanoyl-ACPNADP+ oxidoreductase (3OAR8M10), EC 1.1.1.100
   8-methyl-3-oxo-decanoyl-ACP + H+ + NADPH <-> 8-methyl-3-hydroxy-decanoyl-ACP + NADP+  (cytosol)
   Genes: SA21282_RS04375
   MetaNetX MNXR27642

37. 8-methyl-3-hydroxy-decanoyl-ACP hydro-lyase (3HAD8M10), EC 4.2.1.59
   8-methyl-3-hydroxy-decanoyl-ACP -> 8-methyl-trans-dec-2-enoyl-ACP + H2O  (cytosol)
   MetaNetX MNXR27643

38. 8-methyl-trans-dec-2-enoyl-ACPNAD+ oxidoreductase (A-specific) (EAR8M10x), EC 1.3.1.9
   8-methyl-trans-dec-2-enoyl-ACP + H+ + NADH -> 8-methyl-decanoyl-ACP + NAD+  (cytosol)
   Genes: SA21282_RS17655
   MetaNetX MNXR27709

39. 8-methyl-decanoyl-ACPmalonyl-[acyl-carrier-protein] C-acyltransferase (decarboxylating) (3OAS8M10), EC 2.3.1.41
   8-methyl-decanoyl-ACP + H+ + Malonyl-[acyl-carrier protein] -> 10-methyl-3-oxo-dodecanoyl-ACP + acyl carrier protein + CO2  (cytosol)
   Genes: SA21282_RS17520 and SA21282_RS17525
   MetaNetX MNXR47557

40. 10-methyl-3-oxo-dodecanoyl-ACPNADP+ oxidoreductase (3OAR10M12), EC 1.1.1.100
   10-methyl-3-oxo-dodecanoyl-ACP + H+ + NADPH <-> 10-methyl-3-hydroxy-dodecanoyl-ACP + NADP+  (cytosol)
   Genes: SA21282_RS04375
   MetaNetX MNXR27646

41. 10-methyl-3-hydroxy-dodecanoyl-ACP hydro-lyase (3HAD10M12), EC 4.2.1.59
   10-methyl-3-hydroxy-dodecanoyl-ACP -> 10-methyl-trans-dodec-2-enoyl-ACP + H2O  (cytosol)
   MetaNetX MNXR27647

42. 10-methyl-trans-dodec-2-enoyl-ACPNAD+ oxidoreductase (A-specific) (EAR10M12x), EC 1.3.1.9
   10-methyl-trans-dodec-2-enoyl-ACP + H+ + NADH -> 10-methyl-dodecanoyl-ACP + NAD+  (cytosol)
   Genes: SA21282_RS17655
   MetaNetX MNXR27710

43. 10-methyl-dodecanoyl-ACPmalonyl-[acyl-carrier-protein] C-acyltransferase (decarboxylating) (3OAS10M12), EC 2.3.1.41
   10-methyl-dodecanoyl-ACP + H+ + Malonyl-[acyl-carrier protein] -> 12-methyl-3-oxo-tetra-decanoyl-ACP + acyl carrier protein + CO2  (cytosol)
   Genes: SA21282_RS17520 and SA21282_RS17525
   MetaNetX MNXR47558

44. 12-methyl-3-oxo-tetra-decanoyl-ACPNADP+ oxidoreductase (3OAR12M14), EC 1.1.1.100
   12-methyl-3-oxo-tetra-decanoyl-ACP + H+ + NADPH <-> 12-methyl-3-hydroxy-tetra-decanoyl-ACP + NADP+  (cytosol)
   Genes: SA21282_RS04375
   MetaNetX MNXR27650

45. 12-methyl-3-hydroxy-tetra-decanoyl-ACP hydro-lyase (3HAD12M14), EC 4.2.1.59
   12-methyl-3-hydroxy-tetra-decanoyl-ACP -> 12-methyl-trans-tetra-dec-2-enoyl-ACP + H2O  (cytosol)
   MetaNetX MNXR27651

46. 12-methyl-trans-tetra-dec-2-enoyl-ACPNAD+ oxidoreductase (A-specific) (EAR12M14x), EC 1.3.1.9
   12-methyl-trans-tetra-dec-2-enoyl-ACP + H+ + NADH -> 12-methyl-tetra-decanoyl-ACP + NAD+  (cytosol)
   Genes: SA21282_RS17655
   MetaNetX MNXR27711

47. 12-methyl-tetra-decanoyl-ACPmalonyl-[acyl-carrier-protein] C-acyltransferase (decarboxylating) (3OAS12M14), EC 2.3.1.41
   12-methyl-tetra-decanoyl-ACP + H+ + Malonyl-[acyl-carrier protein] -> 14-methyl-3-oxo-hexa-decanoyl-ACP + acyl carrier protein + CO2  (cytosol)
   Genes: SA21282_RS17525 and SA21282_RS17520
   MetaNetX MNXR47559

48. 14-methyl-3-oxo-hexa-decanoyl-ACPNADP+ oxidoreductase (3OAR14M16), EC 1.1.1.100
   14-methyl-3-oxo-hexa-decanoyl-ACP + H+ + NADPH <-> 14-methyl-3-hydroxy-hexa-decanoyl-ACP + NADP+  (cytosol)
   Genes: SA21282_RS04375
   MetaNetX MNXR27654

49. 14-methyl-3-hydroxy-hexa-decanoyl-ACP hydro-lyase (3HAD14M16), EC 4.2.1.59
   14-methyl-3-hydroxy-hexa-decanoyl-ACP -> 14-methyl-trans-hexa-dec-2-enoyl-ACP + H2O  (cytosol)
   MetaNetX MNXR27655

50. 14-methyl-trans-hexa-dec-2-enoyl-ACPNAD+ oxidoreductase (A-specific) (EAR14M16x), EC 1.3.1.9
   14-methyl-trans-hexa-dec-2-enoyl-ACP + H+ + NADH -> 14-methyl-hexa-decanoyl-ACP + NAD+  (cytosol)
   Genes: SA21282_RS17655
   MetaNetX MNXR27712

51. acyl-CoA dehydrogenase (octanoyl-CoA), reversed (ACOAD3rev), EC 1.3.8.7, 1.3.8.8
   H+ + NADH + trans-Oct-2-enoyl-CoA -> NAD+ + Octanoyl-CoA (n-C8:0CoA)  (cytosol)
   Genes: SA21282_RS14670 or SA21282_RS07900
   MetaNetX MNXR415

52. acyl-CoA dehydrogenase (decanoyl-CoA), reversed (ACOAD4rev), EC 1.3.8.7, 1.3.8.8
   trans-Dec-2-enoyl-CoA + H+ + NADH -> Decanoyl-CoA (n-C10:0CoA) + NAD+  (cytosol)
   Genes: SA21282_RS07900 or SA21282_RS14670
   MetaNetX MNXR417

53. acyl-CoA dehydrogenase (dodecanoyl-CoA), reversed (ACOAD5rev), EC 1.3.8.7, 1.3.8.8
   trans-Dodec-2-enoyl-CoA + H+ + NADH -> Dodecanoyl-CoA (n-C12:0CoA) + NAD+  (cytosol)
   Genes: SA21282_RS07900 or SA21282_RS14670
   MetaNetX MNXR419

54. acyl-CoA dehydrogenase (tetradecanoyl-CoA), reversed (ACOAD6rev), EC 1.3.8.7, 1.3.8.8
   H+ + NADH + trans-Tetradec-2-enoyl-CoA -> NAD+ + Tetradecanoyl-CoA (n-C14:0CoA)  (cytosol)
   Genes: SA21282_RS07900 or SA21282_RS14670
   MetaNetX MNXR421

55. acyl-CoA dehydrogenase (hexadecanoyl-CoA), irreversible (ACOAD7i), EC 1.3.8.7, 1.3.8.8
   H+ + trans-Hexadec-2-enoyl-CoA + NADH -> NAD+ + Palmitoyl-CoA (n-C16:0CoA)  (cytosol)
   Genes: SA21282_RS14670 or SA21282_RS07900
   MetaNetX MNXR423

56. 10-methyl-trans-undec-2-enoyl-ACPNAD+ oxidoreductase (A-specific) (EAR10M11x), EC 1.3.1.9
   10-methyl-trans-undec-2-enoyl-ACP + H+ + NADH -> 10-methyl-undecanoyl-ACP + NAD+  (cytosol)
   Genes: SA21282_RS17655
   MetaNetX MNXR27722

57. 10-methyl-undecanoyl-ACPmalonyl-[acyl-carrier-protein] C-acyltransferase (decarboxylating) (3OAS10M11), EC 2.3.1.41
   10-methyl-undecanoyl-ACP + H+ + Malonyl-[acyl-carrier protein] -> 12-methyl-3-oxo-tridecanoyl-ACP + acyl carrier protein + CO2  (cytosol)
   Genes: SA21282_RS17525 and SA21282_RS17520
   MetaNetX MNXR47572

58. 12-methyl-3-oxo-tridecanoyl-ACPNADP+ oxidoreductase (3OAR12M13), EC 1.1.1.100
   12-methyl-3-oxo-tridecanoyl-ACP + H+ + NADPH <-> 12-methyl-3-hydroxy-tridecanoyl-ACP + NADP+  (cytosol)
   Genes: SA21282_RS04375
   MetaNetX MNXR27700

59. 12-methyl-trans-tridec-2-enoyl-ACPNAD+ oxidoreductase (A-specific) (EAR12M13x), EC 1.3.1.9
   12-methyl-trans-tridec-2-enoyl-ACP + H+ + NADH -> 12-methyl-tridecanoyl-ACP + NAD+  (cytosol)
   Genes: SA21282_RS17655
   MetaNetX MNXR27723

60. 12-methyl-tridecanoyl-ACPmalonyl-[acyl-carrier-protein] C-acyltransferase (decarboxylating) (3OAS12M13), EC 2.3.1.41
   12-methyl-tridecanoyl-ACP + H+ + Malonyl-[acyl-carrier protein] -> 14-methyl-3-oxo-pentadecanoyl-ACP + acyl carrier protein + CO2  (cytosol)
   Genes: SA21282_RS17525 and SA21282_RS17520
   MetaNetX MNXR47573

61. 14-methyl-3-oxo-pentadecanoyl-ACPNADP+ oxidoreductase (3OAR14M15), EC 1.1.1.100
   14-methyl-3-oxo-pentadecanoyl-ACP + H+ + NADPH <-> 14-methyl-3-hydroxy-pentadecanoyl-ACP + NADP+  (cytosol)
   Genes: SA21282_RS04375
   MetaNetX MNXR27704

62. 14-methyl-trans-pentadec-2-enoyl-ACPNAD+ oxidoreductase (A-specific) (EAR14M15x), EC 1.3.1.9
   14-methyl-trans-pentadec-2-enoyl-ACP + H+ + NADH -> 14-methyl-pentadecanoyl-ACP + NAD+  (cytosol)
   Genes: SA21282_RS17655
   MetaNetX MNXR27724

63. 4-methyl-trans-pent-2-enoyl-ACPNAD+ oxidoreductase (A-specific) (EAR4M5x), EC 1.3.1.9
   4-methyl-trans-pent-2-enoyl-ACP + H+ + NADH -> 4-methyl-pentanoyl-ACP + NAD+  (cytosol)
   Genes: SA21282_RS17655
   MetaNetX MNXR27719

64. 4-methyl-pentanoyl-ACPmalonyl-[acyl-carrier-protein] C-acyltransferase (decarboxylating) (3OAS4M5), EC 2.3.1.41
   4-methyl-pentanoyl-ACP + H+ + Malonyl-[acyl-carrier protein] -> 6-methyl-3-oxo-heptanoyl-ACP + acyl carrier protein + CO2  (cytosol)
   Genes: SA21282_RS17525 and SA21282_RS17520
   MetaNetX MNXR47569

65. 6-methyl-3-oxo-heptanoyl-ACPNADP+ oxidoreductase (3OAR6M7), EC 1.1.1.100
   6-methyl-3-oxo-heptanoyl-ACP + H+ + NADPH <-> 6-methyl-3-hydroxy-heptanoyl-ACP + NADP+  (cytosol)
   Genes: SA21282_RS04375
   MetaNetX MNXR27688

66. 6-methyl-trans-hept-2-enoyl-ACPNAD+ oxidoreductase (A-specific) (EAR6M7x), EC 1.3.1.9
   6-methyl-trans-hept-2-enoyl-ACP + H+ + NADH -> 6-methyl-heptanoyl-ACP + NAD+  (cytosol)
   Genes: SA21282_RS17655
   MetaNetX MNXR27720

67. 6-methyl-heptanoyl-ACPmalonyl-[acyl-carrier-protein] C-acyltransferase (decarboxylating) (3OAS6M7), EC 2.3.1.41
   6-methyl-heptanoyl-ACP + H+ + Malonyl-[acyl-carrier protein] -> 8-methyl-3-oxo-nonanoyl-ACP + acyl carrier protein + CO2  (cytosol)
   Genes: SA21282_RS17525 and SA21282_RS17520
   MetaNetX MNXR47570

68. 8-methyl-3-oxo-nonanoyl-ACPNADP+ oxidoreductase (3OAR8M9), EC 1.1.1.100
   8-methyl-3-oxo-nonanoyl-ACP + H+ + NADPH <-> 8-methyl-3-hydroxy-nonanoyl-ACP + NADP+  (cytosol)
   Genes: SA21282_RS04375
   MetaNetX MNXR27692

69. 8-methyl-trans-non-2-enoyl-ACPNAD+ oxidoreductase (A-specific) (EAR8M9x), EC 1.3.1.9
   8-methyl-trans-non-2-enoyl-ACP + H+ + NADH -> 8-methyl-nonanoyl-ACP + NAD+  (cytosol)
   Genes: SA21282_RS17655
   MetaNetX MNXR27721

70. 8-methyl-nonanoyl-ACPmalonyl-[acyl-carrier-protein] C-acyltransferase (decarboxylating) (3OAS8M9), EC 2.3.1.41
   8-methyl-nonanoyl-ACP + H+ + Malonyl-[acyl-carrier protein] -> 10-methyl-3-oxo-undecanoyl-ACP + acyl carrier protein + CO2  (cytosol)
   Genes: SA21282_RS17520 and SA21282_RS17525
   MetaNetX MNXR47571

71. 10-methyl-3-oxo-undecanoyl-ACPNADP+ oxidoreductase (3OAR10M11), EC 1.1.1.100
   10-methyl-3-oxo-undecanoyl-ACP + H+ + NADPH <-> 10-methyl-3-hydroxy-undecanoyl-ACP + NADP+  (cytosol)
   Genes: SA21282_RS04375
   MetaNetX MNXR27696

72. 2-Methylprop-2-enoyl-CoA (2-Methylbut-2-enoyl-CoA) (ECOAH9), EC 4.2.1.17
   2-methylcrotonoyl-CoA(4-) + H2O <-> (2S,3S)-3-hydroxy-2-methylbutanoyl-CoA(4-)  (cytosol)
   Genes: SA21282_RS14935
   MetaNetX MNXR1873

73. 3-hydroxyacyl-CoA dehydrogenase (2-Methylacetoacetyl-CoA) (HACD9), EC 1.1.1.35
   (2S,3S)-3-hydroxy-2-methylbutanoyl-CoA(4-) + NAD+ <-> 2-methylacetoacetyl-CoA(4-) + H+ + NADH  (cytosol)
   Genes: (SA21282_RS08970 or SA21282_RS14935) and SA21282_RS14935
   MetaNetX MNXR2909

74. Fatty-Acid- Coenzyme A Ligase (Tetradecanoate) (FACOAL140i), EC 6.2.1.3
   ATP + CoA + tetradecanoate (n-C14:0) -> AMP + Diphosphate + Tetradecanoyl-CoA (n-C14:0CoA)  (cytosol)
   Genes: SA21282_RS14945 or SA21282_RS13535 or SA21282_RS14685

75. C160 Fatty Acid Activation (FACOAL160i), EC 6.2.1.3
   ATP + CoA + Hexadecanoate (n-C16:0) -> AMP + Palmitoyl-CoA (n-C16:0CoA) + Diphosphate  (cytosol)
   Genes: SA21282_RS14945 or SA21282_RS14685 or SA21282_RS13535

76. Fatty-Acid- Coenzyme A Ligase (Hexadecenoate) (FACOAL161)
   ATP + CoA + Hexadecenoate (n-C16:1) <-> AMP + Hexadecenoyl-CoA (n-C16:1CoA) + Diphosphate  (cytosol)
   Genes: SA21282_RS13535 or SA21282_RS14685 or SA21282_RS14945
   MetaNetX MNXR99156

77. C180 Fatty Acid Activation (FACOAL180i), EC 6.2.1.3
   ATP + CoA + octadecanoate (n-C18:0) -> AMP + Diphosphate + Stearoyl-CoA (n-C18:0CoA)  (cytosol)
   Genes: SA21282_RS14945 or SA21282_RS14685 or SA21282_RS13535

78. C181 Fatty Acid Activation (FACOAL181i), EC 6.2.1.3
   ATP + CoA + octadecenoate (n-C18:1) -> AMP + Octadecenoyl-CoA (n-C18:1CoA) + Diphosphate  (cytosol)
   Genes: SA21282_RS14945 or SA21282_RS13535 or SA21282_RS14685

79. fatty-acid--CoA ligase (ANTEISO15) (FACOALAI15), EC 6.2.1.3
   ATP + CoA + Fatty acid (Anteiso-C15:0) <-> fa4coa,Anteiso-C15:0 CoA Anteisopentadecanoyl-CoA + AMP + Diphosphate  (cytosol)
   Genes: SA21282_RS14685 or SA21282_RS13535 or SA21282_RS14945
   MetaNetX MNXR27602

80. fatty-acid--CoA ligase (ANTEISO17) (FACOALAI17), EC 6.2.1.3
   ATP + CoA + Fatty acid (Anteiso-C17:0) <-> fa12coa,Anteiso-C17:0 CoA Anteisoheptadecanoyl-CoA + AMP + Diphosphate  (cytosol)
   Genes: SA21282_RS13535 or SA21282_RS14685 or SA21282_RS14945
   MetaNetX MNXR27605

81. fatty-acid--CoA ligase (ISO14) (FACOALI14), EC 6.2.1.3
   ATP + CoA + Fatty acid (Iso-C14:0) <-> AMP + fa1coa,Iso-C14:0 CoA Isotetradecanoyl-CoA + Diphosphate  (cytosol)
   Genes: SA21282_RS14945 or SA21282_RS14685 or SA21282_RS13535
   MetaNetX MNXR27601

82. fatty-acid--CoA ligase (ISO15) (FACOALI15), EC 6.2.1.3
   ATP + CoA + Fatty acid (Iso-C15:0) <-> AMP + fa3coa,Iso-C15:0 CoA Isopentadecanoyl-CoA + Diphosphate  (cytosol)
   Genes: SA21282_RS14945 or SA21282_RS14685 or SA21282_RS13535
   MetaNetX MNXR27603

83. fatty-acid--CoA ligase (ISO16) (FACOALI16), EC 6.2.1.3
   ATP + CoA + Fatty acid (iso-C16:0) <-> AMP + fa6coa,Iso-C16:0 CoA Isohexadecanoyl-CoA + Diphosphate  (cytosol)
   Genes: SA21282_RS14945 or SA21282_RS13535 or SA21282_RS14685
   MetaNetX MNXR27604

84. fatty-acid--CoA ligase (ISO17) (FACOALI17), EC 6.2.1.3
   ATP + CoA + Fatty acid (Iso-C17:0) <-> AMP + fa11coa, Iso-C17:0 CoA Isoheptadecanoyl-CoA + Diphosphate  (cytosol)
   Genes: SA21282_RS14945 or SA21282_RS13535 or SA21282_RS14685
   MetaNetX MNXR27606

85. 3-hydroxyacyl-CoA dehydrogenase (acetoacetyl-CoA) (HACD1), EC 1.1.1.35
   Acetoacetyl-CoA + H+ + NADH <-> (S)-3-hydroxybutanoyl-CoA(4-) + NAD+  (cytosol)
   Genes: (SA21282_RS14935 or SA21282_RS08970) and SA21282_RS14935
   MetaNetX MNXR2899

86. 3-hydroxyacyl-CoA dehydrogenase (3-oxohexanoyl-CoA) (HACD2), EC 1.1.1.35
   3-Oxohexanoyl-CoA + H+ + NADH <-> (S)-3-Hydroxyhexanoyl-CoA + NAD+  (cytosol)
   Genes: (SA21282_RS08970 or SA21282_RS14935) and SA21282_RS14935
   MetaNetX MNXR2901

87. 3-hydroxyacyl-CoA dehydrogenase (3-oxooctanoyl-CoA) (HACD3), EC 1.1.1.35
   3-Oxooctanoyl-CoA + H+ + NADH <-> (S)-3-Hydroxyoctanoyl-CoA + NAD+  (cytosol)
   Genes: SA21282_RS14935 and (SA21282_RS14935 or SA21282_RS08970)
   MetaNetX MNXR2902

88. 3-hydroxyacyl-CoA dehydrogenase (3-oxodecanoyl-CoA) (HACD4), EC 1.1.1.35
   3-Oxodecanoyl-CoA + H+ + NADH <-> (S)-3-Hydroxydecanoyl-CoA + NAD+  (cytosol)
   Genes: SA21282_RS14935 and (SA21282_RS08970 or SA21282_RS14935)
   MetaNetX MNXR2903

89. 3-hydroxyacyl-CoA dehydrogenase (3-oxododecanoyl-CoA) (HACD5), EC 1.1.1.35
   3-Oxododecanoyl-CoA + H+ + NADH <-> (S)-3-Hydroxydodecanoyl-CoA + NAD+  (cytosol)
   Genes: SA21282_RS14935 and (SA21282_RS08970 or SA21282_RS14935)
   MetaNetX MNXR2904

90. 3-hydroxyacyl-CoA dehydrogenase (3-oxotetradecanoyl-CoA) (HACD6), EC 1.1.1.35
   3-Oxotetradecanoyl-CoA + H+ + NADH <-> (S)-3-Hydroxytetradecanoyl-CoA + NAD+  (cytosol)
   Genes: (SA21282_RS14935 or SA21282_RS08970) and SA21282_RS14935
   MetaNetX MNXR2905

91. 3-hydroxyacyl-CoA dehydrogenase (3-oxohexadecanoyl-CoA) (HACD7), EC 1.1.1.35
   3-oxopalmitoyl-CoA(4-) + H+ + NADH <-> (S)-3-Hydroxyhexadecanoyl-CoA + NAD+  (cytosol)
   Genes: (SA21282_RS08970 or SA21282_RS14935) and SA21282_RS14935
   MetaNetX MNXR2906

92. 3-hydroxyadipyl-CoA dehydrogenase (NADH) (HADPCOADH3), EC 1.1.1.35
   (3S)-3-Hydroxyadipyl-CoA + NAD+ -> H+ + NADH + 3-Oxoadipyl-CoA  (cytosol)
   Genes: SA21282_RS14935 and (SA21282_RS08970 or SA21282_RS14935)
   MetaNetX MNXR60328

93. beta-ketoacyl-ACP synthase (KAS14), EC 2.3.1.41
   Acetyl-ACP + H+ + Malonyl-[acyl-carrier protein] -> acyl carrier protein + Acetoacetyl-ACP + CO2  (cytosol)
   Genes: SA21282_RS17525 and SA21282_RS17520
   MetaNetX MNXR83172

94. 3-oxoacyl-[acyl-carrier-protein] reductase (n-C4:0) (3OAR40), EC 1.1.1.100
   Acetoacetyl-ACP + H+ + NADPH <-> (3R)-3-Hydroxyacyl-[acyl-carrier protein] + NADP+  (cytosol)
   Genes: SA21282_RS04375
   MetaNetX MNXR74285

95. 3-hydroxyacyl-[acyl-carrier-protein] dehydratase (n-C4:0) (3HAD40), EC 4.2.1.59
   (3R)-3-Hydroxyacyl-[acyl-carrier protein] -> But-2-enoyl-[acyl-carrier protein] + H2O  (cytosol)
   MetaNetX MNXR71008

96. enoyl-[acyl-carrier-protein] reductase (NADH) (n-C4:0) (EAR40x), EC 1.3.1.9
   But-2-enoyl-[acyl-carrier protein] + H+ + NADH -> Butyryl-ACP (n-C4:0ACP) + NAD+  (cytosol)
   Genes: SA21282_RS17655

97. 3-oxoacyl-[acyl-carrier-protein] synthase (n-C6:0) (3OAS60), EC 2.3.1.41
   Butyryl-ACP (n-C4:0ACP) + H+ + Malonyl-[acyl-carrier protein] -> 3-Oxohexanoyl-[acyl-carrier protein] + acyl carrier protein + CO2  (cytosol)
   Genes: SA21282_RS17520 and SA21282_RS17525
   MetaNetX MNXR81385

98. 3-oxoacyl-[acyl-carrier-protein] reductase (n-C6:0) (3OAR60), EC 1.1.1.100
   3-Oxohexanoyl-[acyl-carrier protein] + H+ + NADPH <-> (R)-3-Hydroxyhexanoyl-[acyl-carrier protein] + NADP+  (cytosol)
   Genes: SA21282_RS04375
   MetaNetX MNXR68190

99. 3-hydroxyacyl-[acyl-carrier-protein] dehydratase (n-C6:0) (3HAD60), EC 4.2.1.59
   (R)-3-Hydroxyhexanoyl-[acyl-carrier protein] -> H2O + trans-Hex-2-enoyl-[acyl-carrier protein]  (cytosol)
   MetaNetX MNXR68177

100. enoyl-[acyl-carrier-protein] reductase (NADH) (n-C6:0) (EAR60x), EC 1.3.1.9
   H+ + NADH + trans-Hex-2-enoyl-[acyl-carrier protein] -> Hexanoyl-ACP (n-C6:0ACP) + NAD+  (cytosol)
   Genes: SA21282_RS17655
   MetaNetX MNXR68780

101. 3-oxoacyl-[acyl-carrier-protein] synthase (n-C8:0) (3OAS80), EC 2.3.1.41
   H+ + Hexanoyl-ACP (n-C6:0ACP) + Malonyl-[acyl-carrier protein] -> 3-Oxooctanoyl-[acyl-carrier protein] + acyl carrier protein + CO2  (cytosol)
   Genes: SA21282_RS17525 and SA21282_RS17520
   MetaNetX MNXR81386

102. 3-oxoacyl-[acyl-carrier-protein] reductase (n-C8:0) (3OAR80), EC 1.1.1.100
   3-Oxooctanoyl-[acyl-carrier protein] + H+ + NADPH <-> (R)-3-Hydroxyoctanoyl-[acyl-carrier protein] + NADP+  (cytosol)
   Genes: SA21282_RS04375
   MetaNetX MNXR68191

103. 3-hydroxyacyl-[acyl-carrier-protein] dehydratase (n-C8:0) (3HAD80), EC 4.2.1.59
   (R)-3-Hydroxyoctanoyl-[acyl-carrier protein] -> H2O + trans-Oct-2-enoyl-[acyl-carrier protein]  (cytosol)
   MetaNetX MNXR68178

104. enoyl-[acyl-carrier-protein] reductase (NADH) (n-C8:0) (EAR80x), EC 1.3.1.9
   H+ + NADH + trans-Oct-2-enoyl-[acyl-carrier protein] -> NAD+ + Octanoyl-ACP (n-C8:0ACP)  (cytosol)
   Genes: SA21282_RS17655
   MetaNetX MNXR68782

105. 3-oxoacyl-[acyl-carrier-protein] synthase (n-C10:0) (3OAS100), EC 2.3.1.41
   H+ + Malonyl-[acyl-carrier protein] + Octanoyl-ACP (n-C8:0ACP) -> 3-Oxodecanoyl-[acyl-carrier protein] + acyl carrier protein + CO2  (cytosol)
   Genes: SA21282_RS17520 and SA21282_RS17525
   MetaNetX MNXR81380

106. 3-oxoacyl-[acyl-carrier-protein] reductase (n-C10:0) (3OAR100), EC 1.1.1.100
   3-Oxodecanoyl-[acyl-carrier protein] + H+ + NADPH <-> (R)-3-Hydroxydecanoyl-[acyl-carrier protein] + NADP+  (cytosol)
   Genes: SA21282_RS04375
   MetaNetX MNXR68183

107. 3-hydroxyacyl-[acyl-carrier-protein] dehydratase (n-C10:0) (3HAD100), EC 4.2.1.59
   (R)-3-Hydroxydecanoyl-[acyl-carrier protein] -> H2O + trans-Dec-2-enoyl-[acyl-carrier protein]  (cytosol)
   MetaNetX MNXR68167

108. enoyl-[acyl-carrier-protein] reductase (NADH) (n-C10:0) (EAR100x), EC 1.3.1.9
   H+ + NADH + trans-Dec-2-enoyl-[acyl-carrier protein] -> Decanoyl-ACP (n-C10:0ACP) + NAD+  (cytosol)
   Genes: SA21282_RS17655
   MetaNetX MNXR68768

109. 3-oxoacyl-[acyl-carrier-protein] synthase (n-C12:0) (3OAS120), EC 2.3.1.41
   Decanoyl-ACP (n-C10:0ACP) + H+ + Malonyl-[acyl-carrier protein] -> 3-Oxododecanoyl-[acyl-carrier protein] + acyl carrier protein + CO2  (cytosol)
   Genes: SA21282_RS17520 and SA21282_RS17525
   MetaNetX MNXR81381

110. 3-oxoacyl-[acyl-carrier-protein] reductase (n-C12:0) (3OAR120), EC 1.1.1.100
   3-Oxododecanoyl-[acyl-carrier protein] + H+ + NADPH <-> (R)-3-Hydroxydodecanoyl-[acyl-carrier protein] + NADP+  (cytosol)
   Genes: SA21282_RS04375
   MetaNetX MNXR68184

111. 3-hydroxyacyl-[acyl-carrier-protein] dehydratase (n-C12:0) (3HAD120), EC 4.2.1.59
   (R)-3-Hydroxydodecanoyl-[acyl-carrier protein] -> H2O + trans-Dodec-2-enoyl-[acyl-carrier protein]  (cytosol)
   MetaNetX MNXR68168

112. enoyl-[acyl-carrier-protein] reductase (NADH) (n-C12:0) (EAR120x), EC 1.3.1.9
   H+ + NADH + trans-Dodec-2-enoyl-[acyl-carrier protein] -> Dodecanoyl-ACP (n-C12:0ACP) + NAD+  (cytosol)
   Genes: SA21282_RS17655
   MetaNetX MNXR68770

113. 3-oxoacyl-[acyl-carrier-protein] synthase (n-C14:0) (3OAS140), EC 2.3.1.41
   Dodecanoyl-ACP (n-C12:0ACP) + H+ + Malonyl-[acyl-carrier protein] -> 3-Oxotetradecanoyl-[acyl-carrier protein] + acyl carrier protein + CO2  (cytosol)
   Genes: SA21282_RS17520 and SA21282_RS17525
   MetaNetX MNXR81382

114. 3-oxoacyl-[acyl-carrier-protein] reductase (n-C14:0) (3OAR140), EC 1.1.1.100
   3-Oxotetradecanoyl-[acyl-carrier protein] + H+ + NADPH <-> (R)-3-Hydroxytetradecanoyl-[acyl-carrier protein] + NADP+  (cytosol)
   Genes: SA21282_RS04375
   MetaNetX MNXR68185

115. 3-hydroxyacyl-[acyl-carrier-protein] dehydratase (n-C14:0) (3HAD140), EC 4.2.1.59
   (R)-3-Hydroxytetradecanoyl-[acyl-carrier protein] -> H2O + trans-Tetradec-2-enoyl-[acyl-carrier protein]  (cytosol)
   MetaNetX MNXR68170

116. enoyl-[acyl-carrier-protein] reductase (NADH) (n-C14:0) (EAR140x), EC 1.3.1.9
   H+ + NADH + trans-Tetradec-2-enoyl-[acyl-carrier protein] -> Myristoyl-ACP (n-C14:0ACP) + NAD+  (cytosol)
   Genes: SA21282_RS17655
   MetaNetX MNXR68773

117. 3-oxoacyl-[acyl-carrier-protein] synthase (n-C16:0) (3OAS160), EC 2.3.1.41
   H+ + Malonyl-[acyl-carrier protein] + Myristoyl-ACP (n-C14:0ACP) -> 3-Oxohexadecanoyl-[acyl-carrier protein] + acyl carrier protein + CO2  (cytosol)
   Genes: SA21282_RS17520 and SA21282_RS17525
   MetaNetX MNXR81383

118. 3-oxoacyl-[acyl-carrier-protein] reductase (n-C16:0) (3OAR160), EC 1.1.1.100
   3-Oxohexadecanoyl-[acyl-carrier protein] + H+ + NADPH <-> R-3-hydroxypalmitoyl-[acyl-carrier protein] + NADP+  (cytosol)
   Genes: SA21282_RS04375
   MetaNetX MNXR68186

119. 3-hydroxyacyl-[acyl-carrier-protein] dehydratase (n-C16:0) (3HAD160), EC 4.2.1.59
   R-3-hydroxypalmitoyl-[acyl-carrier protein] -> H2O + trans-Hexadec-2-enoyl-[acyl-carrier protein]  (cytosol)
   MetaNetX MNXR68172

120. enoyl-[acyl-carrier-protein] reductase (NADH) (n-C16:0) (EAR160x), EC 1.3.1.9
   H+ + NADH + trans-Hexadec-2-enoyl-[acyl-carrier protein] -> NAD+ + Palmitoyl-ACP (n-C16:0ACP)  (cytosol)
   Genes: SA21282_RS17655
   MetaNetX MNXR74372

121. 3-oxoacyl-[acyl-carrier-protein] synthase (n-C18:0) (3OAS180), EC 2.3.1.41
   H+ + Malonyl-[acyl-carrier protein] + Palmitoyl-ACP (n-C16:0ACP) -> 3-Oxooctadecanoyl-[acyl-carrier protein] + acyl carrier protein + CO2  (cytosol)
   Genes: SA21282_RS17520 and SA21282_RS17525
   MetaNetX MNXR79893

122. 3-oxoacyl-[acyl-carrier-protein] reductase (n-C18:0) (3OAR180), EC 1.1.1.100
   3-Oxooctadecanoyl-[acyl-carrier protein] + H+ + NADPH <-> (R)-3-Hydroxyoctadecanoyl-[acyl-carrier protein] + NADP+  (cytosol)
   Genes: SA21282_RS04375
   MetaNetX MNXR27735

123. 3-hydroxyacyl-[acyl-carrier-protein] dehydratase (n-C18:0) (3HAD180), EC 4.2.1.59
   (R)-3-Hydroxyoctadecanoyl-[acyl-carrier protein] -> H2O + trans-octadec-2-enoyl-[acyl-carrier protein]  (cytosol)
   MetaNetX MNXR27736

124. enoyl-[acyl-carrier-protein] reductase (NADH) (n-C18:0) (EAR180x), EC 1.3.1.9
   H+ + NADH + trans-octadec-2-enoyl-[acyl-carrier protein] -> NAD+ + Octadecanoyl-ACP (n-C18:0ACP)  (cytosol)
   Genes: SA21282_RS17655
   MetaNetX MNXR27738